Arabidopsis (sysbiolux/ISB705MetabolicNetworkModeling): Tryptophan metabolism
Organism: Arabidopsis thaliana
13 reactions and 34 genes.
The model file names no subsystems; reactions are grouped by the subsystem or pathway that their identifiers have in BiGG, VMH, KEGG or MetaCyc, so a group may be only a fragment of its pathway.

reaction | equation | compartment | EC | gene rule | PMID
R01933_c: 2-oxoglutarate dehydrogenase E1 component, putative / oxoglutarate decarboxylase, putative / alpha-ketoglutaric dehydrogenase, putative | 2-Oxoadipate + CoA_c + NAD+ → CO2_c + Glutaryl-CoA + H+_c + NADH | cytosol | - | mtLPD1 or LPD1 or mtLPD2 or AT4G16155 or AT4G26910 or AT5G55070 | -
R02173_c: copper amine oxidase, putative | H2O_c + Oxygen_c + Tryptamine → H2O2 + Indole-3-acetaldehyde + NH3_c | cytosol | - | - | -
R02678_c: aldehyde dehydrogenase, mitochondrial (ALDH3) | H2O_c + Indole-3-acetaldehyde + NAD+ → H+_c + Indole-3-acetate + NADH | cytosol | - | ALDH2B7 or ALDH7B4 or ALDH2B4 or ALDH3I1 | -
R02670_c: catalase 3 (SEN2) | 2 3-Hydroxyanthranilate + 2 Oxygen_c → Cinnavalininate + 2 H2O2 | cytosol | - | CAT3 or CAT1 or CAT2 | -
R02671_c: protein arginine N-methyltransferase family protein | 3-Hydroxyanthranilate + Activated methyl group → 3-Methoxyanthranilate | cytosol | - | AT1G50000 or PRMT1A or DIM1A or AT3G13180 or PRMT6 or AT3G27180 or PRMT7 or PRMT11 or AT5G57300 or DIM1B | -
R02912_c: protein arginine N-methyltransferase family protein | 3-(2-Aminoethyl)-1H-indol-5-ol + Activated methyl group → 5-Methoxytryptamine | cytosol | - | AT1G50000 or PRMT1A or DIM1A or AT3G13180 or PRMT6 or AT3G27180 or PRMT7 or PRMT11 or AT5G57300 or DIM1B | -
R03955_c: protein arginine N-methyltransferase family protein | Xanthurenic acid → 8-Methoxykynurenate | cytosol | - | AT1G50000 or PRMT1A or DIM1A or AT3G13180 or PRMT6 or AT3G27180 or PRMT7 or PRMT11 or AT5G57300 or DIM1B | -
R04094_c: glycosyl hydrolase family 1 protein | Glucobrassicin + H2O_c → 3-Indoleacetonitrile + D-Glucose + Sulfate_c | cytosol | - | BGLU28 or BGLU29 or PEN2 | -
R03093_c: nitrilase 2 (NIT2) | 3-Indoleacetonitrile + 2 H2O_c → Indole-3-acetate + NH3_c | cytosol | - | NIT2 or NIT3 or NIT4 | -
R04172_c: 2,3-biphosphoglycerate-independent phosphoglycerate mutase family protein / phosphoglyceromutase family protein | 3-Hydroxy-L-kynurenine → 3-Hydroxykynurenamine + CO2_c | cytosol | - | AT4G09520 | -
R04903_c: aldehyde dehydrogenase, mitochondrial (ALDH3) | 5-Hydroxyindoleacetaldehyde + H2O_c + NAD+ → 5-Hydroxyindoleacetate + H+_c + NADH | cytosol | - | ALDH2B7 or ALDH7B4 or ALDH2B4 or ALDH3I1 | -
R04906_c: RUB1-conjugating enzyme, putative | 5-Hydroxyindoleacetate → 5-Hydroxyindoleacetylglycine | cytosol | - | - | -
R04910_c: isoflavone reductase, putative | 5-(3'-Carboxy-3'-oxopropenyl)-4,6-dihydroxypicolinate + NADPH → 5-(3'-Carboxy-3'-oxopropyl)-4,6-dihydroxypicolinate + NADP+ | cytosol | - | AT1G74470 or AT1G75280 or CER10 or PRR2 | -